# 2-Oxocarboxylic acid metabolism - Thermus parvatiensis
KEGG pathway tpar01210
Organism: Thermus parvatiensis (Prokaryotes > Bacteria > Deinococcota > Thermus)
Derived from the reference map by orthology, which does not show that the pathway is active here.
Class: Pathway map

[Citrate cycle, first carbon oxidation, oxaloacetate => 2-oxoglutarate (module M00010, complete in this genome)]
1. Oxaloacetate + Acetyl-CoA => Citrate. Citrate + CoA <=> Acetyl-CoA + H2O + Oxaloacetate (R00351, EC 2.3.3.5). Catalysed by 2-methylcitrate synthase: AV541_04035.
2. Citrate => Isocitrate. Citrate <=> cis-Aconitate + H2O (R01325, EC 4.2.1.3). Catalysed by aconitate hydratase A / 2-methylisocitrate dehydratase: AV541_07070. Then: Isocitrate <=> cis-Aconitate + H2O (R01900, EC 4.2.1.3). Catalysed by aconitate hydratase A / 2-methylisocitrate dehydratase: AV541_07070. Alternatively: Citrate <=> Isocitrate (R01324, EC 4.2.1.3). Catalysed by aconitate hydratase A / 2-methylisocitrate dehydratase: AV541_07070.
3. Isocitrate => 2-Oxoglutarate. Isocitrate + NADP+ <=> Oxalosuccinate + NADPH + H+ (R01899, EC 1.1.1.42). Catalysed by isocitrate dehydrogenase: AV541_03080. Then: Oxalosuccinate <=> 2-Oxoglutarate + CO2 (R00268, EC 1.1.1.42). Catalysed by isocitrate dehydrogenase: AV541_03080. Alternatively: Isocitrate + NADP+ <=> 2-Oxoglutarate + CO2 + NADPH + H+ (R00267, EC 1.1.1.42). Catalysed by isocitrate dehydrogenase: AV541_03080.

[Valine/isoleucine biosynthesis, pyruvate => valine / 2-oxobutanoate => isoleucine (module M00019, partly present)]
1. Pyruvate => (S)-2-Acetolactate. (S)-2-Acetolactate + CO2 <=> 2 Pyruvate (R00226, EC 2.2.1.6). Catalysed by acetolactate synthase I/II/III large subunit: AV541_04665; acetolactate synthase I/III small subunit: AV541_04670.
2. (S)-2-Acetolactate <=> 3-Hydroxy-3-methyl-2-oxobutanoic acid (R05071, EC 1.1.1.86). Catalysed by ketol-acid reductoisomerase: AV541_04675.
3. 3-Hydroxy-3-methyl-2-oxobutanoic acid => (R)-2,3-Dihydroxy-3-methylbutanoate. (R)-2,3-Dihydroxy-3-methylbutanoate + NADP+ <=> 3-Hydroxy-3-methyl-2-oxobutanoic acid + NADPH + H+ (R04440, EC 1.1.1.86). Catalysed by ketol-acid reductoisomerase: AV541_04675.
  Alternative to steps 2-3: (S)-2-Acetolactate => (R)-2,3-Dihydroxy-3-methylbutanoate. (R)-2,3-Dihydroxy-3-methylbutanoate + NADP+ <=> (S)-2-Acetolactate + NADPH + H+ (R04439, EC 1.1.1.86). Catalysed by ketol-acid reductoisomerase: AV541_04675.
4. (R)-2,3-Dihydroxy-3-methylbutanoate => 3-Methyl-2-oxobutanoic acid. Reaction R04441. No gene is listed for this step.
5. 3-Methyl-2-oxobutanoic acid <=> L-Valine. L-Valine + 2-Oxoglutarate <=> 3-Methyl-2-oxobutanoic acid + L-Glutamate (R01214, EC 2.6.1.42). Catalysed by branched-chain amino acid aminotransferase: AV541_09710.
6. New starting compound: 2-Oxobutanoate => (S)-2-Aceto-2-hydroxybutanoate. Pyruvate + 2-Oxobutanoate <=> (S)-2-Aceto-2-hydroxybutanoate + CO2 (R08648, EC 2.2.1.6). Catalysed by acetolactate synthase I/II/III large subunit: AV541_04665; acetolactate synthase I/III small subunit: AV541_04670.
7. (S)-2-Aceto-2-hydroxybutanoate <=> (R)-3-Hydroxy-3-methyl-2-oxopentanoate (R05069, EC 1.1.1.86). Catalysed by ketol-acid reductoisomerase: AV541_04675.
8. (R)-3-Hydroxy-3-methyl-2-oxopentanoate => (R)-2,3-Dihydroxy-3-methylpentanoate. (R)-2,3-Dihydroxy-3-methylpentanoate + NADP+ <=> (R)-3-Hydroxy-3-methyl-2-oxopentanoate + NADPH + H+ (R05068, EC 1.1.1.86). Catalysed by ketol-acid reductoisomerase: AV541_04675.
9. (R)-2,3-Dihydroxy-3-methylpentanoate => (S)-3-Methyl-2-oxopentanoic acid. Reaction R05070. No gene is listed for this step.
10. (S)-3-Methyl-2-oxopentanoic acid <=> L-Isoleucine. L-Isoleucine + 2-Oxoglutarate <=> (S)-3-Methyl-2-oxopentanoic acid + L-Glutamate (R02199, EC 2.6.1.42). Catalysed by branched-chain amino acid aminotransferase: AV541_09710.

[Ornithine biosynthesis, glutamate => ornithine (module M00028, partly present)]
1. L-Glutamate => N-Acetyl-L-glutamate. Acetyl-CoA + L-Glutamate <=> CoA + N-Acetyl-L-glutamate (R00259, EC 2.3.1.1). Catalysed by amino-acid N-acetyltransferase: AV541_00365; glutamate N-acetyltransferase / amino-acid N-acetyltransferase: AV541_04765.
2. N-Acetyl-L-glutamate => N-Acetyl-L-glutamate 5-phosphate. ATP + N-Acetyl-L-glutamate <=> ADP + N-Acetyl-L-glutamate 5-phosphate (R02649, EC 2.7.2.8). Catalysed by acetylglutamate kinase: AV541_01030.
3. N-Acetyl-L-glutamate 5-phosphate => N-Acetyl-L-glutamate 5-semialdehyde. N-Acetyl-L-glutamate 5-semialdehyde + Orthophosphate + NADP+ <=> N-Acetyl-L-glutamate 5-phosphate + NADPH + H+ (R03443, EC 1.2.1.38). Catalysed by N-acetyl-gamma-glutamyl-phosphate reductase: AV541_04760.
4. N-Acetyl-L-glutamate 5-semialdehyde => N-Acetylornithine. Reaction R02283. No gene is listed for this step.
5. N-Acetylornithine => L-Ornithine. N-Acetylornithine + L-Glutamate <=> L-Ornithine + N-Acetyl-L-glutamate (R02282, EC 2.3.1.35). Catalysed by glutamate N-acetyltransferase / amino-acid N-acetyltransferase: AV541_04765.

[Further reactions]
  (R)-2-Hydroxybutane-1,2,4-tricarboxylate => (Z)-But-1-ene-1,2,4-tricarboxylate. (R)-2-Hydroxybutane-1,2,4-tricarboxylate <=> (Z)-But-1-ene-1,2,4-tricarboxylate + H2O (R03444, EC 4.2.1.114). Catalysed by methanogen homoaconitase large subunit: AV541_01240; methanogen homoaconitase small subunit: AV541_01245.
  (Z)-But-1-ene-1,2,4-tricarboxylate => Homoisocitrate. Homoisocitrate <=> (Z)-But-1-ene-1,2,4-tricarboxylate + H2O (R04371, EC 4.2.1.114). Catalysed by methanogen homoaconitase large subunit: AV541_01240; methanogen homoaconitase small subunit: AV541_01245.
  (R)-2-Hydroxybutane-1,2,4-tricarboxylate <=> Homoisocitrate (R09720, EC 4.2.1.114). Catalysed by methanogen homoaconitase large subunit: AV541_01240; methanogen homoaconitase small subunit: AV541_01245.
  Homoisocitrate => 2-Oxoadipate. Homoisocitrate + NAD+ <=> 2-Oxoadipate + CO2 + NADH + H+ (R01934, EC 1.1.1.87). Catalysed by homoisocitrate dehydrogenase: AV541_03840.
  (R)-(Homo)2-citrate => cis-(Homo)2-aconitate. (R)-(Homo)2-citrate <=> cis-(Homo)2-aconitate + H2O (R10392, EC 4.2.1.114). Catalysed by methanogen homoaconitase large subunit: AV541_01240; methanogen homoaconitase small subunit: AV541_01245.
  cis-(Homo)2-aconitate => (-)-threo-Iso(homo)2-citrate. cis-(Homo)2-aconitate + H2O <=> (-)-threo-Iso(homo)2-citrate (R10393, EC 4.2.1.114). Catalysed by methanogen homoaconitase large subunit: AV541_01240; methanogen homoaconitase small subunit: AV541_01245.
  (R)-(Homo)2-citrate <=> (-)-threo-Iso(homo)2-citrate (R10391, EC 4.2.1.114). Catalysed by methanogen homoaconitase large subunit: AV541_01240; methanogen homoaconitase small subunit: AV541_01245.
  (R)-(Homo)3-citrate => cis-(Homo)3-aconitate. (R)-(Homo)3-citrate <=> cis-(Homo)3-aconitate + H2O (R10395, EC 4.2.1.114). Catalysed by methanogen homoaconitase large subunit: AV541_01240; methanogen homoaconitase small subunit: AV541_01245.
  cis-(Homo)3-aconitate => (-)-threo-Iso(homo)3-citrate. cis-(Homo)3-aconitate + H2O <=> (-)-threo-Iso(homo)3-citrate (R10396, EC 4.2.1.114). Catalysed by methanogen homoaconitase large subunit: AV541_01240; methanogen homoaconitase small subunit: AV541_01245.
  (R)-(Homo)3-citrate <=> (-)-threo-Iso(homo)3-citrate (R10394, EC 4.2.1.114). Catalysed by methanogen homoaconitase large subunit: AV541_01240; methanogen homoaconitase small subunit: AV541_01245.
  LysW-gamma-L-alpha-aminoadipate => LysW-gamma-L-alpha-aminoadipyl 6-phosphate. LysW-gamma-L-alpha-aminoadipate + ATP <=> LysW-gamma-L-alpha-aminoadipyl 6-phosphate + ADP (R09776, EC 2.7.2.17). Catalysed by [amino group carrier protein]-L-2-aminoadipate/L-glutamate 6-kinase: AV541_01270.
  LysW-gamma-L-alpha-aminoadipyl 6-phosphate => LysW-gamma-L-alpha-aminoadipate 6-semialdehyde. LysW-gamma-L-alpha-aminoadipyl 6-phosphate + NADPH + H+ <=> LysW-gamma-L-alpha-aminoadipate 6-semialdehyde + NADP+ + Orthophosphate (R09777, EC 1.2.1.103). Catalysed by [amino group carrier protein]-6-phospho-L-2-aminoadipate/5-phospho-L-glutamate reductase: AV541_01265.
  LysW-L-glutamate => LysW-L-glutamyl 5-phosphate. LysW-L-glutamate + ATP <=> LysW-L-glutamyl 5-phosphate + ADP (R10930, EC 2.7.2.19). Catalysed by [amino group carrier protein]-L-2-aminoadipate/L-glutamate 6-kinase: AV541_01270.
  LysW-L-glutamyl 5-phosphate => LysW-L-glutamate 5-semialdehyde. LysW-L-glutamyl 5-phosphate + NADPH + H+ <=> LysW-L-glutamate 5-semialdehyde + NADP+ + Orthophosphate (R10931, EC 1.2.1.106). Catalysed by [amino group carrier protein]-6-phospho-L-2-aminoadipate/5-phospho-L-glutamate reductase: AV541_01265.
  (R)-2-Methylmalate => 2-Methylmaleate. (R)-2-Methylmalate <=> 2-Methylmaleate + H2O (R03896, EC 4.2.1.35). Catalysed by 3-isopropylmalate/(R)-2-methylmalate dehydratase small subunit: AV541_04575.
  2-Methylmaleate => D-erythro-3-Methylmalate. 2-Methylmaleate + H2O <=> D-erythro-3-Methylmalate (R03898, EC 4.2.1.35). Catalysed by 3-isopropylmalate/(R)-2-methylmalate dehydratase small subunit: AV541_04575.
  3-Methyl-2-oxobutanoic acid + Acetyl-CoA => alpha-Isopropylmalate. alpha-Isopropylmalate + CoA <=> Acetyl-CoA + 3-Methyl-2-oxobutanoic acid + H2O (R01213, EC 2.3.3.13). Catalysed by 2-isopropylmalate synthase: AV541_04680, AV541_04685.
  alpha-Isopropylmalate => 2-Isopropylmaleate. alpha-Isopropylmalate <=> 2-Isopropylmaleate + H2O (R03968, EC 4.2.1.33). Catalysed by 3-isopropylmalate/(R)-2-methylmalate dehydratase small subunit: AV541_04575.
  2-Isopropylmaleate => (2R,3S)-3-Isopropylmalate. (2R,3S)-3-Isopropylmalate <=> 2-Isopropylmaleate + H2O (R04001, EC 4.2.1.33). Catalysed by 3-isopropylmalate/(R)-2-methylmalate dehydratase small subunit: AV541_04575.
  L-Aspartate => 4-Phospho-L-aspartate. ATP + L-Aspartate <=> ADP + 4-Phospho-L-aspartate (R00480, EC 2.7.2.4). Catalysed by aspartate kinase: AV541_08020.
  4-Phospho-L-aspartate => L-Aspartate 4-semialdehyde. L-Aspartate 4-semialdehyde + Orthophosphate + NADP+ <=> 4-Phospho-L-aspartate + NADPH + H+ (R02291, EC 1.2.1.11). Catalysed by aspartate-semialdehyde dehydrogenase: AV541_07965.
  2-Oxoglutarate => Succinyl-CoA. 2 Reduced ferredoxin + Succinyl-CoA + CO2 + 2 H+ <=> 2 Oxidized ferredoxin + 2-Oxoglutarate + CoA (R01197, EC 1.2.7.11, 1.2.7.3). Catalysed by 2-oxoglutarate/2-oxoacid ferredoxin oxidoreductase subunit alpha: AV541_01005; 2-oxoglutarate/2-oxoacid ferredoxin oxidoreductase subunit beta: AV541_01000.
  2-Oxoglutarate => Succinyl-CoA. 2-Oxoglutarate + CoA + NAD+ <=> Succinyl-CoA + CO2 + NADH + H+ (R08549, EC 1.2.1.105). Catalysed by 2-oxoglutarate dehydrogenase E1 component: AV541_00400; dihydrolipoyl dehydrogenase: AV541_00050, AV541_00390; 2-oxoglutarate dehydrogenase E2 component (dihydrolipoamide succinyltransferase): AV541_00395.
  Homoisocitrate => Oxaloglutarate. Homoisocitrate + NAD+ <=> Oxaloglutarate + NADH + H+ (R04862, EC 1.1.1.87). Catalysed by homoisocitrate dehydrogenase: AV541_03840.
  Oxaloglutarate => 2-Oxoadipate. Oxaloglutarate <=> 2-Oxoadipate + CO2 (R01936, EC 1.1.1.87). Catalysed by homoisocitrate dehydrogenase: AV541_03840.
  2-Oxoadipate => Glutaryl-CoA. 2-Oxoadipate + CoA + NAD+ <=> Glutaryl-CoA + CO2 + NADH + H+ (R01933, EC 1.2.1.-). Catalysed by dihydrolipoyl dehydrogenase: AV541_00050, AV541_00390; 2-oxoglutarate dehydrogenase E2 component (dihydrolipoamide succinyltransferase): AV541_00395.
  2-Oxoadipate <=> L-2-Aminoadipate. L-2-Aminoadipate + 2-Oxoglutarate <=> 2-Oxoadipate + L-Glutamate (R01939, EC 2.6.1.39). Catalysed by 2-aminoadipate transaminase: AV541_08645.
  Pyruvate => Acetyl-CoA. Pyruvate + CoA + NAD+ <=> Acetyl-CoA + CO2 + NADH + H+ (R00209, EC 1.2.1.104). Catalysed by dihydrolipoyl dehydrogenase: AV541_00050, AV541_00390; pyruvate dehydrogenase E2 component (dihydrolipoyllysine-residue acetyltransferase): AV541_10010.
  Pyruvate => Acetyl-CoA. 2 Reduced ferredoxin + Acetyl-CoA + CO2 + 2 H+ <=> 2 Oxidized ferredoxin + Pyruvate + CoA (R01196, EC 1.2.7.11). Catalysed by 2-oxoglutarate/2-oxoacid ferredoxin oxidoreductase subunit alpha: AV541_01005; 2-oxoglutarate/2-oxoacid ferredoxin oxidoreductase subunit beta: AV541_01000.
  3-Methyl-2-oxobutanoic acid => 2-Methylpropanoyl-CoA. 3-Methyl-2-oxobutanoic acid + CoA + NAD+ <=> 2-Methylpropanoyl-CoA + CO2 + NADH + H+ (R01210, EC 1.2.1.25). Catalysed by 2-oxoisovalerate dehydrogenase E1 component subunit beta: AV541_00040; dihydrolipoyl dehydrogenase: AV541_00050, AV541_00390.
  2-Oxobutanoate <=> (S)-2-Aminobutanoate. (S)-2-Aminobutanoate + 2-Oxoglutarate <=> 2-Oxobutanoate + L-Glutamate (R10991, EC 2.6.1.42). Catalysed by branched-chain amino acid aminotransferase: AV541_09710.
  (S)-3-Methyl-2-oxopentanoic acid => (S)-2-Methylbutanoyl-CoA. (S)-3-Methyl-2-oxopentanoic acid + CoA + NAD+ <=> (S)-2-Methylbutanoyl-CoA + CO2 + NADH + H+ (R03171, EC 1.2.1.25). Catalysed by 2-oxoisovalerate dehydrogenase E1 component subunit beta: AV541_00040; dihydrolipoyl dehydrogenase: AV541_00050, AV541_00390.
  alpha-Isopropylmalate => (2R,3S)-3-Isopropylmalate. (2R,3S)-3-Isopropylmalate <=> alpha-Isopropylmalate (R10170, EC 4.2.1.33). Catalysed by 3-isopropylmalate/(R)-2-methylmalate dehydratase small subunit: AV541_04575.
  4-Methyl-2-oxopentanoate <=> L-Leucine. L-Leucine + 2-Oxoglutarate <=> 4-Methyl-2-oxopentanoate + L-Glutamate (R01090, EC 2.6.1.42). Catalysed by branched-chain amino acid aminotransferase: AV541_09710.
  4-Methyl-2-oxopentanoate => 3-Methylbutanoyl-CoA. 4-Methyl-2-oxopentanoate + CoA + NAD+ <=> 3-Methylbutanoyl-CoA + CO2 + NADH + H+ (R01651, EC 1.2.1.25). Catalysed by 2-oxoisovalerate dehydrogenase E1 component subunit beta: AV541_00040; dihydrolipoyl dehydrogenase: AV541_00050, AV541_00390.
  L-Alanine <=> Pyruvate. L-Alanine + Glyoxylate <=> Pyruvate + Glycine (R00369, EC 2.6.1.-). Catalysed by 2-aminoadipate transaminase: AV541_08645.
  Links 2-Oxo-5-methylthiopentanoic acid and Homomethionine. 2-Oxo-5-methylthiopentanoic acid + L-Amino acid <=> Homomethionine + 2-Oxo acid (R08622, EC 2.6.1.-). Catalysed by branched-chain amino acid aminotransferase: AV541_09710.
  Links 2-Oxo-6-methylthiohexanoic acid and Dihomomethionine. 2-Oxo-6-methylthiohexanoic acid + L-Amino acid <=> Dihomomethionine + 2-Oxo acid (R08626, EC 2.6.1.-). Catalysed by branched-chain amino acid aminotransferase: AV541_09710.

[Modules complete in this genome]
  Citrate cycle, first carbon oxidation, oxaloacetate => 2-oxoglutarate (M00010)
